C-1027 beta-amino acid moiety biosynthesis, tyrosine => 3-chloro-4,5-dihydroxy-beta-phenylalanyl-PCP in an organism or community that the file does not name
Subsystem of kegg_model (ArnaudBelcour/kegg2bipartitegraph), a genome-scale metabolic model of an organism or community that the file does not name. It holds 4 reactions and 5 genes.

reaction | equation | compartment | EC | gene rule | PMID
L-tyrosine 2,3-aminomutase | L-Tyrosine -> (S)-beta-Tyrosine | cytosol | - | K21181 | -
(S)-beta-tyrosine:[peptidyl-carrier protein] ligase (AMP-forming) | ATP + (S)-beta-Tyrosine + Peptidyl-carrier protein -> AMP + Diphosphate + (S)-beta-Tyrosyl-[pcp] | cytosol | - | K21182 | -
(S)-beta-tyrosyl-[pcp]:FADH2 oxidoreductase | (S)-beta-Tyrosyl-[pcp] + FADH2 + Cl- + Oxygen + H+ -> (S)-3-Chloro-beta-tyrosyl-[pcp] + FAD + 2 H2O | cytosol | - | K16431 or K21185 | -
(3S)-3-amino-3-(3-chloro-4-hydroxyphenyl)propanoyl-[peptidyl-carrier protein],FADH2:oxygen oxidoreductase (5-hydroxylating) | (S)-3-Chloro-beta-tyrosyl-[pcp] + FADH2 + Oxygen -> (S)-3-Chloro-4,5-dihydroxy-beta-phenylalanyl-[pcp] + FAD + H2O | cytosol | - | K21184 | -